Synthesis and degradation of ketone bodies in Mycoplasma putrefaciens KS1
Subsystem of KBase model GCF_000224105.1, a genome-scale metabolic model of Mycoplasma putrefaciens KS1. It holds 3 reactions.
The model file names no subsystems; reactions are grouped by the subsystem or pathway that their identifiers have in BiGG, VMH, KEGG or MetaCyc, so a group may be only a fragment of its pathway.

1. acetyl-CoA:acetoacetyl-CoA C-acetyltransferase (thioester-hydrolysing, carboxymethyl-forming) (rxn01454_c0), EC 2.3.3.10, 4.1.3.5
   H2O + Acetyl-CoA + Acetoacetyl-CoA → CoA + H+ + HMG-CoA  (cytosol)

2. succinyl-CoA:acetoacetate CoA-transferase (rxn00290_c0), EC 2.8.3.5
   Succinate + Acetoacetyl-CoA → Succinyl-CoA + Acetoacetate  (cytosol)

3. (S)-3-hydroxy-3-methylglutaryl-CoA acetoacetate-lyase (acetyl-CoA-forming) (rxn00991_c0), EC 4.1.3.4
   Acetyl-CoA + Acetoacetate → HMG-CoA  (cytosol)